Pathway: Metabolic pathways - Mucilaginibacter tundrae
KEGG pathway mtud01100
Organism: Mucilaginibacter tundrae (Prokaryotes > Bacteria > Bacteroidota > Mucilaginibacter)
Genes are placed on KEGG's reference pathway by orthology. The organism may not use every step.
Only part of this genome's gene assignments is listed here.
Class: Pathway map

Glycine cleavage system (module M00621, partly present):
(1) Glycine + Lipoylprotein <=> [Protein]-S8-aminomethyldihydrolipoyllysine + CO2. Reaction R03425.
(2) [Protein]-S8-aminomethyldihydrolipoyllysine + Tetrahydrofolate <=> Dihydrolipoylprotein + 5,10-Methylenetetrahydrofolate + Ammonia (R04125, EC 2.1.2.10). Catalysed by glycine cleavage system T protein (aminomethyltransferase): gcvT (HDF19_01830).
(3) Dihydrolipoylprotein <=> Lipoylprotein. Dihydrolipoylprotein + NAD+ <=> Lipoylprotein + NADH + H+ (R03815, EC 1.8.1.4). Catalysed by dihydrolipoyl dehydrogenase: lpdA (HDF19_09275), lpdA (HDF19_18990).
(4) From the substrate of step 2: Glycine + Tetrahydrofolate <=> Ammonia + 5,10-Methylenetetrahydrofolate. Glycine + Tetrahydrofolate + NAD+ <=> 5,10-Methylenetetrahydrofolate + Ammonia + CO2 + NADH + H+ (R01221, EC 1.4.1.27). Catalysed by dihydrolipoyl dehydrogenase: lpdA; glycine cleavage system T protein (aminomethyltransferase): gcvT.

Methionine degradation (module M00035, partly present):
(1) L-Methionine <=> S-Adenosyl-L-methionine. Orthophosphate + Diphosphate + S-Adenosyl-L-methionine <=> ATP + L-Methionine + H2O (R00177, EC 2.5.1.6). Catalysed by S-adenosylmethionine synthetase: metK (HDF19_02415).
(2) S-Adenosyl-L-methionine <=> S-Adenosyl-L-homocysteine. Reaction R04858.
(3) S-Adenosyl-L-homocysteine <=> L-Homocysteine. S-Adenosyl-L-homocysteine + H2O <=> Adenosine + L-Homocysteine (R00192, EC 3.13.2.1). Catalysed by adenosylhomocysteinase: ahcY (HDF19_05790).
(4) L-Serine + L-Homocysteine <=> L-Cystathionine. Reaction R01290.

Further reactions:
* Acetyl-CoA <=> Malonyl-CoA. ATP + Acetyl-CoA + HCO3- <=> ADP + Orthophosphate + Malonyl-CoA (R00742, EC 6.4.1.2). Catalysed by acetyl-CoA carboxylase, biotin carboxylase subunit: accC (HDF19_04605); acetyl-CoA carboxylase carboxyl transferase subunit beta: accD (HDF19_14025).
* Fumarate <=> (S)-Malate. (S)-Malate <=> Fumarate + H2O (R01082, EC 4.2.1.2). Catalysed by fumarate hydratase, class II: fumC (HDF19_05505).
* Succinate <=> Succinyl-CoA. ATP + Succinate + CoA <=> ADP + Orthophosphate + Succinyl-CoA (R00405, EC 6.2.1.5). Catalysed by succinyl-CoA synthetase alpha subunit: sucD (HDF19_20235); succinyl-CoA synthetase beta subunit: sucC (HDF19_15105).
* 3-Phospho-D-glyceroyl phosphate <=> D-Glyceraldehyde 3-phosphate. D-Glyceraldehyde 3-phosphate + Orthophosphate + NAD+ <=> 3-Phospho-D-glyceroyl phosphate + NADH + H+ (R01061, EC 1.2.1.12). Catalysed by glyceraldehyde 3-phosphate dehydrogenase (phosphorylating): gap (HDF19_21210).
* Uroporphyrinogen III <=> Coproporphyrinogen III. Uroporphyrinogen III <=> Coproporphyrinogen III + 4 CO2 (R03197, EC 4.1.1.37). Catalysed by uroporphyrinogen decarboxylase: hemE (HDF19_07900).
* Enzyme N6-(dihydrolipoyl)lysine <=> Enzyme N6-(lipoyl)lysine. Enzyme N6-(dihydrolipoyl)lysine + NAD+ <=> Enzyme N6-(lipoyl)lysine + NADH + H+ (R07618, EC 1.8.1.4). Catalysed by dihydrolipoyl dehydrogenase: lpdA.
* L-Citrulline + L-Aspartate <=> N-(L-Arginino)succinate. ATP + L-Citrulline + L-Aspartate <=> AMP + Diphosphate + N-(L-Arginino)succinate (R01954, EC 6.3.4.5). Catalysed by argininosuccinate synthase: argG (HDF19_17545).
* Acetate <=> Acetyl-CoA. ATP + Acetate + CoA <=> AMP + Diphosphate + Acetyl-CoA (R00235, EC 6.2.1.1). Catalysed by acetyl-CoA synthetase: acs (HDF19_08215).
* L-Glutamine <=> Carbamoyl phosphate. 2 ATP + L-Glutamine + HCO3- + H2O <=> 2 ADP + Orthophosphate + L-Glutamate + Carbamoyl phosphate (R00575, EC 6.3.5.5). Catalysed by carbamoyl-phosphate synthase large subunit: carB (HDF19_06290); carbamoyl-phosphate synthase small subunit: carA (HDF19_10560).
* Urocanate <=> 4-Imidazolone-5-propanoate. 4-Imidazolone-5-propanoate <=> Urocanate + H2O (R02914, EC 4.2.1.49). Catalysed by urocanate hydratase: hutU (HDF19_08540).
* L-Threonine <=> 2-Oxobutanoate. L-Threonine <=> 2-Oxobutanoate + Ammonia (R00996, EC 4.3.1.19). Catalysed by threonine dehydratase: ilvA (HDF19_07925).
* Dehypoxanthine futalosine <=> Cyclic dehypoxanthine futalosine. Dehypoxanthine futalosine + S-Adenosyl-L-methionine <=> Cyclic dehypoxanthine futalosine + 5'-Deoxyadenosine + L-Methionine (R08588, EC 1.21.98.1). Catalysed by cyclic dehypoxanthinyl futalosine synthase: mqnC (HDF19_12500).
* D-Fructose 6-phosphate <=> D-Glucosamine 6-phosphate. L-Glutamine + D-Fructose 6-phosphate <=> L-Glutamate + D-Glucosamine 6-phosphate (R00768, EC 2.6.1.16). Catalysed by glutamine---fructose-6-phosphate transaminase (isomerizing): glmS (HDF19_06320).
* UDP-N-acetyl-alpha-D-glucosamine <=> UDP-N-acetyl-3-(1-carboxyvinyl)-D-glucosamine. Phosphoenolpyruvate + UDP-N-acetyl-alpha-D-glucosamine <=> UDP-N-acetyl-3-(1-carboxyvinyl)-D-glucosamine + Orthophosphate (R00660, EC 2.5.1.7). Catalysed by UDP-N-acetylglucosamine 1-carboxyvinyltransferase: murA (HDF19_17820).
* Homogentisate <=> 4-Maleylacetoacetate. Homogentisate + Oxygen <=> 4-Maleylacetoacetate (R02519, EC 1.13.11.5). Catalysed by homogentisate 1,2-dioxygenase: HDF19_20190.
* Iminoaspartate <=> Quinolinate. Quinolinate + 2 H2O + Orthophosphate <=> Iminoaspartate + Glycerone phosphate (R04292, EC 2.5.1.72). Catalysed by quinolinate synthase: nadA (HDF19_05260).
* L-Aspartate <=> beta-Alanine. L-Aspartate <=> beta-Alanine + CO2 (R00489, EC 4.1.1.11). Catalysed by aspartate 1-decarboxylase: panD (HDF19_06300).
* L-Serine <=> Pyruvate. L-Serine <=> Pyruvate + Ammonia (R00220, EC 4.3.1.19). Catalysed by threonine dehydratase: ilvA.
* Xanthosine 5'-phosphate <=> GMP. ATP + Xanthosine 5'-phosphate + Ammonia <=> AMP + Diphosphate + GMP (R01230, EC 6.3.5.2). Catalysed by GMP synthase (glutamine-hydrolysing): guaA (HDF19_09590).
* Xanthosine 5'-phosphate <=> GMP. ATP + Xanthosine 5'-phosphate + L-Glutamine + H2O <=> AMP + Diphosphate + GMP + L-Glutamate (R01231, EC 6.3.5.2). Catalysed by GMP synthase (glutamine-hydrolysing): guaA.
* UMP <=> UDP. ATP + UMP <=> ADP + UDP (R00158, EC 2.7.4.22). Catalysed by uridylate kinase: pyrH (HDF19_03320).
* UDP-alpha-D-galactose <=> UDP-glucose. UDP-glucose <=> UDP-alpha-D-galactose (R00291, EC 5.1.3.2). Catalysed by UDP-glucose 4-epimerase: galE (HDF19_10205).
* Ubiquinone + NADH + H+ => Ubiquinol + NAD+. Ubiquinone + NADH + H+ + 4 H+ <=> Ubiquinol + NAD+ + 4 H+ (R11945, EC 7.1.1.2). Catalysed by NADH-quinone oxidoreductase subunit F: nuoF (HDF19_02340); NADH-quinone oxidoreductase subunit H: nuoH (HDF19_02330).
* 2-Oxoadipate <=> Glutaryl-CoA. 2-Oxoadipate + CoA + NAD+ <=> Glutaryl-CoA + CO2 + NADH + H+ (R01933, EC 1.2.1.-). Catalysed by dihydrolipoyl dehydrogenase: lpdA.
* Acetoacetyl-CoA <=> Acetoacetate. Succinyl-CoA + Acetoacetate <=> Succinate + Acetoacetyl-CoA (R00410, EC 2.8.3.5). Catalysed by 3-oxoacid CoA-transferase subunit B: HDF19_13745.
* L-Glutamate <=> L-Glutamine. L-Glutamine + H2O <=> L-Glutamate + Ammonia (R00256, EC 6.3.5.5). Catalysed by carbamoyl-phosphate synthase large subunit: carB; carbamoyl-phosphate synthase small subunit: carA.
* Glycine <=> L-2-Amino-3-oxobutanoic acid. Acetyl-CoA + Glycine <=> CoA + L-2-Amino-3-oxobutanoic acid (R00371, EC 2.3.1.29). Catalysed by glycine C-acetyltransferase: kbl (HDF19_01940).
* Acetate <=> Acetyl adenylate. ATP + Acetate <=> Diphosphate + Acetyl adenylate (R00316, EC 6.2.1.1). Catalysed by acetyl-CoA synthetase: acs.
* Acetyl adenylate <=> Acetyl-CoA. Acetyl adenylate + CoA <=> AMP + Acetyl-CoA (R00236, EC 6.2.1.1). Catalysed by acetyl-CoA synthetase: acs.
* Pyruvate <=> Acetyl-CoA. Pyruvate + CoA + NAD+ <=> Acetyl-CoA + CO2 + NADH + H+ (R00209, EC 1.2.1.104). Catalysed by dihydrolipoyl dehydrogenase: lpdA.
* 2-Oxoglutarate <=> Succinyl-CoA. 2-Oxoglutarate + CoA + NAD+ <=> Succinyl-CoA + CO2 + NADH + H+ (R08549, EC 1.2.1.105). Catalysed by dihydrolipoyl dehydrogenase: lpdA.
* Itaconate <=> Itaconyl-CoA. ATP + Itaconate + CoA <=> ADP + Orthophosphate + Itaconyl-CoA (R02404, EC 6.2.1.5). Catalysed by succinyl-CoA synthetase alpha subunit: sucD; succinyl-CoA synthetase beta subunit: sucC.
* dCTP <=> dUTP. dCTP + H2O <=> dUTP + Ammonia (R02325, EC 3.5.4.13). Catalysed by dCTP deaminase: dcd (HDF19_01535).
* Uroporphyrinogen I <=> Coproporphyrinogen I. Uroporphyrinogen I <=> Coproporphyrinogen I + 4 CO2 (R04972, EC 4.1.1.37). Catalysed by uroporphyrinogen decarboxylase: hemE.
* Propanoate <=> Propanoyl-CoA. ATP + Propanoate + CoA <=> AMP + Diphosphate + Propanoyl-CoA (R00925, EC 6.2.1.1). Catalysed by acetyl-CoA synthetase: acs.
* Carbamate <=> Carbamoyl phosphate. ATP + Carbamate <=> ADP + Carbamoyl phosphate (R01395, EC 6.3.5.5). Catalysed by carbamoyl-phosphate synthase large subunit: carB; carbamoyl-phosphate synthase small subunit: carA.

Other genes on the map:
* atpA (HDF19_21640): F-type H+/Na+-transporting ATPase subunit alpha [K02111; EC 7.1.2.2, 7.2.2.1]
* atpD (HDF19_08000): F-type H+/Na+-transporting ATPase subunit beta [K02112; EC 7.1.2.2, 7.2.2.1]
* atpG (HDF19_21645): F-type H+-transporting ATPase subunit gamma [K02115]
